AGORA2 Staphylococcus epidermidis ERR2221338: Glycerophospholipid metabolism (part 2 of 2)
Organism: Staphylococcus epidermidis ERR2221338
159 reactions and 23 genes.

- 1-isopentadecanoyl-sn-glycerol 3-phosphate (13-methyl-tetradecanoyl, iso-C15) + fa3coa,Iso-C15:0 CoA Isopentadecanoyl-CoA → CoA + H+ + 1,2-diisopentadecanoyl-sn-glycerol 3-phosphate (13-methyl-tetradecanoyl, iso-C15) in the cytosol. isopentadecanoyl-1-acylglycerol-3-phosphate O-acyltransferase (EC 2.3.1.51), encoded by ERR2221338.contigs.RAST.CDS.1495.
- CTP + H+ + 1,2-diisopentadecanoyl-sn-glycerol 3-phosphate (13-methyl-tetradecanoyl, iso-C15) → CDP-1,2-diisopentadecanoylglycerol (13-methyl-tetradecanoyl, iso-C15) + Diphosphate in the cytosol. isopentadecanoyl-phosphatidate cytidylyltransferase (EC 2.7.7.41), encoded by ERR2221338.contigs.RAST.CDS.1040.
- CDP-1,2-diisopentadecanoylglycerol (13-methyl-tetradecanoyl, iso-C15) + Glycerol 3-phosphate → CMP + H+ + Phosphatidylglycerophosphate (13-methyltetradecanoyl, iso-C15) in the cytosol. isopentadecanoyl-CDPdiacylglycerolsn-glycerol-3-phosphate 3-phosphatidyltransferase (EC 2.7.8.5), encoded by ERR2221338.contigs.RAST.CDS.1018.
- Glycerol 3-phosphate + H+ + fa6coa,Iso-C16:0 CoA Isohexadecanoyl-CoA → 1-isohexadecanoyl-sn-glycerol 3-phosphate (14-methyl-pentadecanoyl, iso-C16) + CoA in the cytosol. isohexadecanoyl-glycerol-3-phosphate O-acyltransferase (EC 2.3.1.15), encoded by ERR2221338.contigs.RAST.CDS.1072 and ERR2221338.contigs.RAST.CDS.1373.
- 1-isohexadecanoyl-sn-glycerol 3-phosphate (14-methyl-pentadecanoyl, iso-C16) + fa6coa,Iso-C16:0 CoA Isohexadecanoyl-CoA → CoA + H+ + 1,2-diisohexadecanoyl-sn-glycerol 3-phosphate (14-methyl-pentadecanoyl, iso-C16) in the cytosol. isohexadecanoyl-1-acylglycerol-3-phosphate O-acyltransferase (EC 2.3.1.51), encoded by ERR2221338.contigs.RAST.CDS.1495.
- CTP + H+ + 1,2-diisohexadecanoyl-sn-glycerol 3-phosphate (14-methyl-pentadecanoyl, iso-C16) → CDP-1,2-diisohexadecanoylglycerol (14-methyl-pentadecanoyl, iso-C16) + Diphosphate in the cytosol. isohexadecanoyl-phosphatidate cytidylyltransferase (EC 2.7.7.41), encoded by ERR2221338.contigs.RAST.CDS.1040.
- CDP-1,2-diisohexadecanoylglycerol (14-methyl-pentadecanoyl, iso-C16) + Glycerol 3-phosphate → CMP + H+ + Phosphatidylglycerophosphate (14-methylpentadecanoyl, iso-C16) in the cytosol. isohexadecanoyl-CDPdiacylglycerolsn-glycerol-3-phosphate 3-phosphatidyltransferase (EC 2.7.8.5), encoded by ERR2221338.contigs.RAST.CDS.1018.
- Glycerol 3-phosphate + fa11coa, Iso-C17:0 CoA Isoheptadecanoyl-CoA → 1-isoheptadecanoyl-sn-glycerol 3-phosphate (15-methyl-hexadecanoyl, iso-C17) + CoA in the cytosol. isoheptadecanoyl-glycerol-3-phosphate O-acyltransferase (EC 2.3.1.15), encoded by ERR2221338.contigs.RAST.CDS.1072 and ERR2221338.contigs.RAST.CDS.1373.
- 1-isoheptadecanoyl-sn-glycerol 3-phosphate (15-methyl-hexadecanoyl, iso-C17) + fa11coa, Iso-C17:0 CoA Isoheptadecanoyl-CoA → CoA + 1,2-diisoheptadecanoyl-sn-glycerol 3-phosphate (15-methyl-hexadecanoyl, iso-C17) in the cytosol. isoheptadecanoyl-1-acylglycerol-3-phosphate O-acyltransferase (EC 2.3.1.51), encoded by ERR2221338.contigs.RAST.CDS.1495.
- CTP + H+ + 1,2-diisoheptadecanoyl-sn-glycerol 3-phosphate (15-methyl-hexadecanoyl, iso-C17) → CDP-1,2-diisoheptadecanoylglycerol (15-methyl-hexadecanoyl, iso-C17) + Diphosphate in the cytosol. isoheptadecanoyl-phosphatidate cytidylyltransferase (EC 2.7.7.41), encoded by ERR2221338.contigs.RAST.CDS.1040.
- CDP-1,2-diisoheptadecanoylglycerol (15-methyl-hexadecanoyl, iso-C17) + Glycerol 3-phosphate → CMP + H+ + Phosphatidylglycerophosphate (15-methyl-hexadecanoyl, iso-C17) in the cytosol. isoheptadecanoyl-CDPdiacylglycerolsn-glycerol-3-phosphate 3-phosphatidyltransferase (EC 2.7.8.5), encoded by ERR2221338.contigs.RAST.CDS.1018.
- H2O + Phosphatidylglycerophosphate (15-methyl-hexadecanoyl, iso-C17) → Phosphatidylglycerol (15-methyl-hexadecanoyl, iso-C17) + phosphate in the cytosol. isoheptadecanoyl-Phosphatidylglycerophosphate phosphohydrolase (EC 3.1.3.27), no gene assigned.
- CDP-1,2-diisoheptadecanoylglycerol (15-methyl-hexadecanoyl, iso-C17) + L-serine → CMP + H+ + Phosphatidylserine (15-methyl-hexadecanoyl, iso-C17) in the cytosol. isoheptadecanoyl-CDPdiacylglycerol-serine O-phosphatidyltransferase (EC 2.7.8.8), no gene assigned.
- H+ + Phosphatidylserine (15-methyl-hexadecanoyl, iso-C17) → CO2 + Phosphatidylethanolamine (15-methyl-hexadecanoyl, iso-C17) in the cytosol. isoheptadecanoyl-phosphatidylserine decarboxylase (EC 4.1.1.65), no gene assigned.
- CTP + Glycerol 3-phosphate + H+ → CDPglycerol + Diphosphate in the cytosol. glycerol-3-phosphate cytidylyltransferase (EC 2.7.7.39), encoded by ERR2221338.contigs.RAST.CDS.1919.
- Glycerol 3-phosphate + NAD+ ⇌ Dihydroxyacetone phosphate + H+ + NADH in the cytosol. Glycerol-3-Phosphate Dehydrogenase (NAD) (EC 1.1.1.94), encoded by ERR2221338.contigs.RAST.CDS.2262.
- Dihydroxyacetone phosphate + H2O → glycerone + phosphate in the cytosol. Alkaline Phosphatase (EC 3.1.3.1), encoded by ERR2221338.contigs.RAST.CDS.687.
- Glycerol 3-phosphate + NADP+ → Dihydroxyacetone phosphate + H+ + NADPH in the cytosol. glycerol-3-phosphate dehydrogenase (NADP) (EC 1.1.1.94), encoded by ERR2221338.contigs.RAST.CDS.2262.
- Glycerol 3-phosphate + Ubiquinone-8 → Dihydroxyacetone phosphate + Ubiquinol-8 in the cytosol. glycerol-3-phosphate dehydrogenase (ubiquinone-8) (EC 1.1.99.5), encoded by ERR2221338.contigs.RAST.CDS.1000.
- Glycerol 3-phosphate + Menaquinone 8 → Dihydroxyacetone phosphate + Menaquinol 8 in the cytosol. glycerol-3-phosphate dehydrogenase (menaquinone-8) (EC 1.1.99.5), encoded by ERR2221338.contigs.RAST.CDS.1000.
- 2-Demethylmenaquinone 8 + Glycerol 3-phosphate → 2-Demethylmenaquinol 8 + Dihydroxyacetone phosphate in the cytosol. glycerol-3-phosphate dehydrogenase (demethylmenaquinone-8) (EC 1.1.99.5), encoded by ERR2221338.contigs.RAST.CDS.1000.
- FAD + Glycerol 3-phosphate → Dihydroxyacetone phosphate + FADH2 in the cytosol. glycerol 3 phosphate dehydrogenase FAD irreversible, encoded by ERR2221338.contigs.RAST.CDS.1000.
- CDP-1,2-dioctadecanoylglycerol + L-serine → CMP + H+ + phosphatidylserine (dioctadecanoyl, n-C18:0) in the cytosol. Phosphatidylserine syntase (n-C18:0) (EC 2.7.8.8), no gene assigned.
- H+ + phosphatidylserine (dioctadecanoyl, n-C18:0) → CO2 + phosphatidylethanolamine (dioctadecanoyl, n-C18:0) in the cytosol. Phosphatidylserine decarboxylase (n-C18:0) (EC 4.1.1.65), no gene assigned.
- 1,2-Dianteisopentadecanoyl-sn-glycerol + UDPglucose ⇌ H+ + Monoglucosyl-1,2 dianteisopentadecanoylglycerol + UDP in the cytosol. anteisopentadecanoyl-UDP-glucosyltransferase (monoglucosyl), encoded by ERR2221338.contigs.RAST.CDS.960.
- Monoglucosyl-1,2 dianteisopentadecanoylglycerol + UDPglucose ⇌ Diglucosyl-1,2 dianteisopentadecanoylglycerol + H+ + UDP in the cytosol. anteisopentadecanoyl-UDP-glucosyltransferase (diglucosyl), encoded by ERR2221338.contigs.RAST.CDS.960.
- Acetyl-CoA + H2O + 2,3,4,5-Tetrahydrodipicolinate ⇌ N Acetyl L 2 amino 6 oxopimelate + CoA in the cytosol. apolipoprotein N acyl transferase (EC 2.3.1.-), encoded by ERR2221338.contigs.RAST.CDS.2181.
- ATP + CoA + Pimelate → AMP + Pimeloyl-CoA + Diphosphate in the cytosol. 6-carboxyhexanoate-CoA ligase (EC 6.2.1.14), encoded by ERR2221338.contigs.RAST.CDS.1279.
- 1,2-Diacyl-sn-glycerol (didodecanoyl, n-C12:0) + ATP → ADP + H+ + 1,2-didodecanoyl-sn-glycerol 3-phosphate in the cytosol. diacylglycerol kinase (n-C12:0) (EC 2.7.1.107), encoded by ERR2221338.contigs.RAST.CDS.2352.
- 1,2-Diacyl-sn-glycerol (ditetradecanoyl, n-C14:0) + ATP → ADP + H+ + 1,2-ditetradecanoyl-sn-glycerol 3-phosphate in the cytosol. diacylglycerol kinase (n-C14:0) (EC 2.7.1.107), encoded by ERR2221338.contigs.RAST.CDS.2352.
- 1,2-Diacyl-sn-glycerol (ditetradec-7-enoyl, n-C14:1) + ATP → ADP + H+ + 1,2-ditetradec-7-enoyl-sn-glycerol 3-phosphate in the cytosol. diacylglycerol kinase (n-C14:1) (EC 2.7.1.107), encoded by ERR2221338.contigs.RAST.CDS.2352.
- 1,2-Diacyl-sn-glycerol (dihexadecanoyl, n-C16:0) + ATP → ADP + H+ + 1,2-dihexadecanoyl-sn-glycerol 3-phosphate in the cytosol. diacylglycerol kinase (n-C16:0) (EC 2.7.1.107), encoded by ERR2221338.contigs.RAST.CDS.2352.
- 1,2-Diacyl-sn-glycerol (dihexadec-9-enoyl, n-C16:1) + ATP → ADP + H+ + 1,2-dihexadec-9-enoyl-sn-glycerol 3-phosphate in the cytosol. diacylglycerol kinase (n-C16:1) (EC 2.7.1.107), encoded by ERR2221338.contigs.RAST.CDS.2352.
- 1,2-Diacyl-sn-glycerol (dioctadecanoyl, n-C18:0) + ATP → ADP + H+ + 1,2-dioctadecanoyl-sn-glycerol 3-phosphate in the cytosol. diacylglycerol kinase (n-C18:0) (EC 2.7.1.107), encoded by ERR2221338.contigs.RAST.CDS.2352.
- 1,2-Diacyl-sn-glycerol (dioctadec-11-enoyl, n-C18:1) + ATP → ADP + H+ + 1,2-dioctadec-11-enoyl-sn-glycerol 3-phosphate in the cytosol. diacylglycerol kinase (n-C18:1) (EC 2.7.1.107), encoded by ERR2221338.contigs.RAST.CDS.2352.
- sn-Glycero-3-phosphocholine + H2O → Choline + Glycerol 3-phosphate + H+ in the cytosol. Glycerophosphodiester Phosphodiesterase (Glycerophosphocholine) (EC 3.1.4.2, 3.1.4.46), encoded by (ERR2221338.contigs.RAST.CDS.1156 or ERR2221338.contigs.RAST.CDS.1489) or ERR2221338.contigs.RAST.CDS.526.
- 1,2-Dianteisoheptadecanoyl-sn-glycerol + ATP → ADP + H+ + 1,2-dianteisoheptadecanoyl-sn-glycerol 3-phosphate (14-methyl-hexadecanoyl, anteiso-C17) in the cytosol. anteisoheptadecanoyl-Diacylglycerol kinase (EC 2.7.1.107), encoded by ERR2221338.contigs.RAST.CDS.2352.
- 1,2-Dianteisopentadecanoyl-sn-glycerol + ATP → ADP + H+ + 1,2-dianteisopentadecanoyl-sn-glycerol 3-phosphate (12-methyl-tetradecanoyl, anteiso-C15) in the cytosol. anteisopentadecanoyl-Diacylglycerol kinase (EC 2.7.1.107), encoded by ERR2221338.contigs.RAST.CDS.2352.
- 1,2-Diisoheptadecanoyl-sn-glycerol + ATP → ADP + H+ + 1,2-diisoheptadecanoyl-sn-glycerol 3-phosphate (15-methyl-hexadecanoyl, iso-C17) in the cytosol. isoheptadecanoyl-Diacylglycerol kinase (EC 2.7.1.107), encoded by ERR2221338.contigs.RAST.CDS.2352.
- 1,2-Diisohexadecanoyl-sn-glycerol + ATP → ADP + H+ + 1,2-diisohexadecanoyl-sn-glycerol 3-phosphate (14-methyl-pentadecanoyl, iso-C16) in the cytosol. isohexadecanoyl-Diacylglycerol kinase (EC 2.7.1.107), encoded by ERR2221338.contigs.RAST.CDS.2352.
- 1,2-Diisopentadecanoyl-sn-glycerol + ATP → ADP + H+ + 1,2-diisopentadecanoyl-sn-glycerol 3-phosphate (13-methyl-tetradecanoyl, iso-C15) in the cytosol. isopentadecanoyl-Diacylglycerol kinase (EC 2.7.1.107), encoded by ERR2221338.contigs.RAST.CDS.2352.
- 1,2-Diisotetradecanoyl-sn-glycerol + ATP → ADP + H+ + 1,2-diisotetradecanoyl-sn-glycerol 3-phosphate (12-methyl-tridecanoyl, iso-C14) in the cytosol. isotetradecanoyl-Diacylglycerol kinase (EC 2.7.1.107), encoded by ERR2221338.contigs.RAST.CDS.2352.
- 1-Acyl-sn-glycero-3-phosphoethanolamine (n-C12:0) + H2O → laurate + sn-Glycero-3-phosphoethanolamine + H+ in the cytosol. Lysophospholipase L1 (2-acylglycerophosphoethanolamine, n-C12:0) (EC 3.1.1.5), encoded by ERR2221338.contigs.RAST.CDS.1527 or ERR2221338.contigs.RAST.CDS.999.
- sn-Glycero-3-phosphoethanolamine + H2O → Ethanolamine + Glycerol 3-phosphate + H+ in the cytosol. Glycerophosphodiester phosphodiesterase (Glycerophosphoethanolamine) (EC 3.1.4.46), encoded by (ERR2221338.contigs.RAST.CDS.1489 or ERR2221338.contigs.RAST.CDS.1156) or ERR2221338.contigs.RAST.CDS.526.
- 1-Acyl-sn-glycero-3-phosphoethanolamine (n-C14:0) + H2O → sn-Glycero-3-phosphoethanolamine + H+ + tetradecanoate (n-C14:0) in the cytosol. Lysophospholipase L1 (2-acylglycerophosphoethanolamine, n-C14:0) (EC 3.1.1.5), encoded by ERR2221338.contigs.RAST.CDS.999 or ERR2221338.contigs.RAST.CDS.1527.
- 1-Acyl-sn-glycero-3-phosphoethanolamine (n-C14:1) + H2O → sn-Glycero-3-phosphoethanolamine + H+ + tetradecenoate (n-C14:1) in the cytosol. Lysophospholipase L1 (2-acylglycerophosphoethanolamine, n-C14:1) (EC 3.1.1.5), encoded by ERR2221338.contigs.RAST.CDS.1527 or ERR2221338.contigs.RAST.CDS.999.
- 1-Acyl-sn-glycero-3-phosphoethanolamine (n-C16:0) + H2O → sn-Glycero-3-phosphoethanolamine + H+ + Hexadecanoate (n-C16:0) in the cytosol. Lysophospholipase L1 (2-acylglycerophosphoethanolamine, n-C16:0) (EC 3.1.1.5), encoded by ERR2221338.contigs.RAST.CDS.999 or ERR2221338.contigs.RAST.CDS.1527.
- 1-Acyl-sn-glycero-3-phosphoethanolamine (n-C16:1) + H2O → sn-Glycero-3-phosphoethanolamine + H+ + Hexadecenoate (n-C16:1) in the cytosol. Lysophospholipase L1 (2-acylglycerophosphoethanolamine, n-C16:1) (EC 3.1.1.5), encoded by ERR2221338.contigs.RAST.CDS.999 or ERR2221338.contigs.RAST.CDS.1527.
- 1-Acyl-sn-glycero-3-phosphoethanolamine (n-C18:0) + H2O → sn-Glycero-3-phosphoethanolamine + H+ + octadecanoate (n-C18:0) in the cytosol. Lysophospholipase L1 (2-acylglycerophosphoethanolamine, n-C18:0) (EC 3.1.1.5), encoded by ERR2221338.contigs.RAST.CDS.999 or ERR2221338.contigs.RAST.CDS.1527.
- 1-Acyl-sn-glycero-3-phosphoethanolamine (n-C18:1) + H2O → sn-Glycero-3-phosphoethanolamine + H+ + octadecenoate (n-C18:1) in the cytosol. Lysophospholipase L1 (2-acylglycerophosphoethanolamine, n-C18:1) (EC 3.1.1.5), encoded by ERR2221338.contigs.RAST.CDS.1527 or ERR2221338.contigs.RAST.CDS.999.
- 1-Acyl-sn-glycero-3-phosphoglycerol (n-C12:0) + H2O → laurate + Glycerophosphoglycerol + H+ in the cytosol. Lysophospholipase L1 (2-acylglycerophosphoglycerol, n-C12:0) (EC 3.1.1.5), encoded by ERR2221338.contigs.RAST.CDS.999 or ERR2221338.contigs.RAST.CDS.1527.
- Glycerophosphoglycerol + H2O → Glycerol 3-phosphate + Glycerol + H+ in the cytosol. Glycerophosphodiester phosphodiesterase (Glycerophosphoglycerol) (EC 3.1.4.46), encoded by (ERR2221338.contigs.RAST.CDS.1156 or ERR2221338.contigs.RAST.CDS.1489) or ERR2221338.contigs.RAST.CDS.526.
- 1-Acyl-sn-glycero-3-phosphoglycerol (n-C14:0) + H2O → Glycerophosphoglycerol + H+ + tetradecanoate (n-C14:0) in the cytosol. Lysophospholipase L1 (2-acylglycerophosphoglycerol, n-C14:0) (EC 3.1.1.5), encoded by ERR2221338.contigs.RAST.CDS.1527 or ERR2221338.contigs.RAST.CDS.999.
- 1-Acyl-sn-glycero-3-phosphoglycerol (n-C14:1) + H2O → Glycerophosphoglycerol + H+ + tetradecenoate (n-C14:1) in the cytosol. Lysophospholipase L1 (2-acylglycerophosphoglycerol, n-C14:1) (EC 3.1.1.5), encoded by ERR2221338.contigs.RAST.CDS.999 or ERR2221338.contigs.RAST.CDS.1527.
- 1-Acyl-sn-glycero-3-phosphoglycerol (n-C16:0) + H2O → Glycerophosphoglycerol + H+ + Hexadecanoate (n-C16:0) in the cytosol. Lysophospholipase L1 (2-acylglycerophosphoglycerol, n-C16:0) (EC 3.1.1.5), encoded by ERR2221338.contigs.RAST.CDS.1527 or ERR2221338.contigs.RAST.CDS.999.
- 1-Acyl-sn-glycero-3-phosphoglycerol (n-C16:1) + H2O → Glycerophosphoglycerol + H+ + Hexadecenoate (n-C16:1) in the cytosol. Lysophospholipase L1 (2-acylglycerophosphoglycerol, n-C16:1) (EC 3.1.1.5), encoded by ERR2221338.contigs.RAST.CDS.999 or ERR2221338.contigs.RAST.CDS.1527.
- 1-Acyl-sn-glycero-3-phosphoglycerol (n-C18:0) + H2O → Glycerophosphoglycerol + H+ + octadecanoate (n-C18:0) in the cytosol. Lysophospholipase L1 (2-acylglycerophosphoglycerol, n-C18:0) (EC 3.1.1.5), encoded by ERR2221338.contigs.RAST.CDS.1527 or ERR2221338.contigs.RAST.CDS.999.
- 1-Acyl-sn-glycero-3-phosphoglycerol (n-C18:1) + H2O → Glycerophosphoglycerol + H+ + octadecenoate (n-C18:1) in the cytosol. Lysophospholipase L1 (2-acylglycerophosphoglycerol, n-C18:1) (EC 3.1.1.5), encoded by ERR2221338.contigs.RAST.CDS.1527 or ERR2221338.contigs.RAST.CDS.999.
- 2-dodecanoyl-sn-glycerol 3-phosphate + H2O → laurate + Glycerol 3-phosphate + 2 H+ in the cytosol. Lysophospholipase L2 (2-acylglycerophosphotidate, n-C12:0) (EC 3.1.1.5), encoded by ERR2221338.contigs.RAST.CDS.1527 or ERR2221338.contigs.RAST.CDS.999.
- 2-tetradecanoyl-sn-glycerol 3-phosphate + H2O → Glycerol 3-phosphate + 2 H+ + tetradecanoate (n-C14:0) in the cytosol. Lysophospholipase L2 (2-acylglycerophosphotidate, n-C14:0) (EC 3.1.1.5), encoded by ERR2221338.contigs.RAST.CDS.1527 or ERR2221338.contigs.RAST.CDS.999.
- 2-tetradec-7-enoyl-sn-glycerol 3-phosphate + H2O → Glycerol 3-phosphate + 2 H+ + tetradecenoate (n-C14:1) in the cytosol. Lysophospholipase L2 (2-acylglycerophosphotidate, n-C14:1) (EC 3.1.1.5), encoded by ERR2221338.contigs.RAST.CDS.999 or ERR2221338.contigs.RAST.CDS.1527.
- 2-hexadecanoyl-sn-glycerol 3-phosphate + H2O → Glycerol 3-phosphate + 2 H+ + Hexadecanoate (n-C16:0) in the cytosol. Lysophospholipase L2 (2-acylglycerophosphotidate, n-C16:0) (EC 3.1.1.5), encoded by ERR2221338.contigs.RAST.CDS.1527 or ERR2221338.contigs.RAST.CDS.999.
- 2-hexadec-9-enoyl-sn-glycerol 3-phosphate + H2O → Glycerol 3-phosphate + 2 H+ + Hexadecenoate (n-C16:1) in the cytosol. Lysophospholipase L2 (2-acylglycerophosphotidate, n-C16:1) (EC 3.1.1.5), encoded by ERR2221338.contigs.RAST.CDS.999 or ERR2221338.contigs.RAST.CDS.1527.
- 2-octadecanoyl-sn-glycerol 3-phosphate + H2O → Glycerol 3-phosphate + 2 H+ + octadecanoate (n-C18:0) in the cytosol. Lysophospholipase L2 (2-acylglycerophosphotidate, n-C18:0) (EC 3.1.1.5), encoded by ERR2221338.contigs.RAST.CDS.999 or ERR2221338.contigs.RAST.CDS.1527.
- 2-octadec-11-enoyl-sn-glycerol 3-phosphate + H2O → Glycerol 3-phosphate + 2 H+ + octadecenoate (n-C18:1) in the cytosol. Lysophospholipase L2 (2-acylglycerophosphotidate, n-C18:1) (EC 3.1.1.5), encoded by ERR2221338.contigs.RAST.CDS.1527 or ERR2221338.contigs.RAST.CDS.999.
- 2-Acyl-sn-glycero-3-phosphoethanolamine (n-C12:0) + H2O → laurate + sn-Glycero-3-phosphoethanolamine + H+ in the cytosol. Lysophospholipase L2 (2-acylglycerophosphoethanolamine, n-C12:0) (EC 3.1.1.5), encoded by ERR2221338.contigs.RAST.CDS.1527 or ERR2221338.contigs.RAST.CDS.999.
- 2-Acyl-sn-glycero-3-phosphoethanolamine (n-C14:0) + H2O → sn-Glycero-3-phosphoethanolamine + H+ + tetradecanoate (n-C14:0) in the cytosol. Lysophospholipase L2 (2-acylglycerophosphoethanolamine, n-C14:0) (EC 3.1.1.5), encoded by ERR2221338.contigs.RAST.CDS.999 or ERR2221338.contigs.RAST.CDS.1527.
- 2-Acyl-sn-glycero-3-phosphoethanolamine (n-C14:1) + H2O → sn-Glycero-3-phosphoethanolamine + H+ + tetradecenoate (n-C14:1) in the cytosol. Lysophospholipase L2 (2-acylglycerophosphoethanolamine, n-C14:1) (EC 3.1.1.5), encoded by ERR2221338.contigs.RAST.CDS.1527 or ERR2221338.contigs.RAST.CDS.999.
- 2-Acyl-sn-glycero-3-phosphoethanolamine (n-C16:0) + H2O → sn-Glycero-3-phosphoethanolamine + H+ + Hexadecanoate (n-C16:0) in the cytosol. Lysophospholipase L2 (2-acylglycerophosphoethanolamine, n-C16:0) (EC 3.1.1.5), encoded by ERR2221338.contigs.RAST.CDS.1527 or ERR2221338.contigs.RAST.CDS.999.
- 2-Acyl-sn-glycero-3-phosphoethanolamine (n-C16:1) + H2O → sn-Glycero-3-phosphoethanolamine + H+ + Hexadecenoate (n-C16:1) in the cytosol. Lysophospholipase L2 (2-acylglycerophosphoethanolamine, n-C16:1) (EC 3.1.1.5), encoded by ERR2221338.contigs.RAST.CDS.999 or ERR2221338.contigs.RAST.CDS.1527.
- 2-Acyl-sn-glycero-3-phosphoethanolamine (n-C18:0) + H2O → sn-Glycero-3-phosphoethanolamine + H+ + octadecanoate (n-C18:0) in the cytosol. Lysophospholipase L2 (2-acylglycerophosphoethanolamine, n-C18:0) (EC 3.1.1.5), encoded by ERR2221338.contigs.RAST.CDS.1527 or ERR2221338.contigs.RAST.CDS.999.
- 2-Acyl-sn-glycero-3-phosphoethanolamine (n-C18:1) + H2O → sn-Glycero-3-phosphoethanolamine + H+ + octadecenoate (n-C18:1) in the cytosol. Lysophospholipase L2 (2-acylglycerophosphoethanolamine, n-C18:1) (EC 3.1.1.5), encoded by ERR2221338.contigs.RAST.CDS.999 or ERR2221338.contigs.RAST.CDS.1527.
- 2-Acyl-sn-glycero-3-phosphoglycerol (n-C12:0) + H2O → laurate + Glycerophosphoglycerol + H+ in the cytosol. Lysophospholipase L2 (2-acylglycerophosphoglycerol, n-C12:0) (EC 3.1.1.5), encoded by ERR2221338.contigs.RAST.CDS.999 or ERR2221338.contigs.RAST.CDS.1527.
- 2-Acyl-sn-glycero-3-phosphoglycerol (n-C14:0) + H2O → Glycerophosphoglycerol + H+ + tetradecanoate (n-C14:0) in the cytosol. Lysophospholipase L2 (2-acylglycerophosphoglycerol, n-C14:0) (EC 3.1.1.5), encoded by ERR2221338.contigs.RAST.CDS.999 or ERR2221338.contigs.RAST.CDS.1527.
- 2-Acyl-sn-glycero-3-phosphoglycerol (n-C14:1) + H2O → Glycerophosphoglycerol + H+ + tetradecenoate (n-C14:1) in the cytosol. Lysophospholipase L2 (2-acylglycerophosphoglycerol, n-C14:1) (EC 3.1.1.5), encoded by ERR2221338.contigs.RAST.CDS.999 or ERR2221338.contigs.RAST.CDS.1527.
- 2-Acyl-sn-glycero-3-phosphoglycerol (n-C16:0) + H2O → Glycerophosphoglycerol + H+ + Hexadecanoate (n-C16:0) in the cytosol. Lysophospholipase L2 (2-acylglycerophosphoglycerol, n-C16:0) (EC 3.1.1.5), encoded by ERR2221338.contigs.RAST.CDS.999 or ERR2221338.contigs.RAST.CDS.1527.
- 2-Acyl-sn-glycero-3-phosphoglycerol (n-C16:1) + H2O → Glycerophosphoglycerol + H+ + Hexadecenoate (n-C16:1) in the cytosol. Lysophospholipase L2 (2-acylglycerophosphoglycerol, n-C16:1) (EC 3.1.1.5), encoded by ERR2221338.contigs.RAST.CDS.1527 or ERR2221338.contigs.RAST.CDS.999.
- 2-Acyl-sn-glycero-3-phosphoglycerol (n-C18:0) + H2O → Glycerophosphoglycerol + H+ + octadecanoate (n-C18:0) in the cytosol. Lysophospholipase L2 (2-acylglycerophosphoglycerol, n-C18:0) (EC 3.1.1.5), encoded by ERR2221338.contigs.RAST.CDS.999 or ERR2221338.contigs.RAST.CDS.1527.
- 2-Acyl-sn-glycero-3-phosphoglycerol (n-C18:1) + H2O → Glycerophosphoglycerol + H+ + octadecenoate (n-C18:1) in the cytosol. Lysophospholipase L2 (2-acylglycerophosphoglycerol, n-C18:1) (EC 3.1.1.5), encoded by ERR2221338.contigs.RAST.CDS.1527 or ERR2221338.contigs.RAST.CDS.999.